One subsystem of AGORA2 Lachnospiraceae bacterium sp 5 1 63FAA, a genome-scale metabolic model of Lachnospiraceae bacterium sp 5 1 63FAA, version 2.01: 12 reactions and 14 genes.
Reactions are grouped by the subsystem they have in other AGORA2 strains.

reaction | equation | compartment | EC | gene rule | PMID
ATP phosphoribosyltransferase | ATP + 5-Phospho-alpha-D-ribose 1-diphosphate -> Diphosphate + 1-(5-Phosphoribosyl)-ATP | cytoplasm | 2.4.2.17 | 658089.3.694_1.peg or 658089.3.695_2.peg | -
phosphoribosyl-ATP pyrophosphatase | H2O + 1-(5-Phosphoribosyl)-ATP -> H+ + Diphosphate + 1-(5-Phosphoribosyl)-AMP | cytoplasm | 3.6.1.31 | 658089.3.690_5_4.peg | -
phosphoribosyl-AMP cyclohydrolase | H2O + 1-(5-Phosphoribosyl)-AMP -> 1-(5-Phosphoribosyl)-5-[(5-phosphoribosylamino)methylideneamino]imidazole-4-carboxamide | cytoplasm | 3.5.4.19 | 658089.3.690_5_4.peg | -
1-(5-phosphoribosyl)-5-[(5-phosphoribosylamino)methylideneamino)imidazole-4-carboxamide isomerase | 1-(5-Phosphoribosyl)-5-[(5-phosphoribosylamino)methylideneamino]imidazole-4-carboxamide <-> 5-[(5-phospho-1-deoxyribulos-1-ylamino)methylideneamino]-1-(5-phosphoribosyl)imidazole-4-carboxamide | cytoplasm | 5.3.1.16 | 658089.3.2518_6.peg | -
Imidazole-glycerol-3-phosphate synthase | L-glutamine + 5-[(5-phospho-1-deoxyribulos-1-ylamino)methylideneamino]-1-(5-phosphoribosyl)imidazole-4-carboxamide -> 5-Amino-1-(5-Phospho-D-ribosyl)imidazole-4-carboxamide + D-erythro-1-(Imidazol-4-yl)glycerol 3-phosphate + L-glutamate + H+ | cytoplasm | 2.4.2.- | 658089.3.1862_7.peg | -
imidazoleglycerol-phosphate dehydratase | D-erythro-1-(Imidazol-4-yl)glycerol 3-phosphate -> H2O + 3-(Imidazol-4-yl)-2-oxopropyl phosphate | cytoplasm | 4.2.1.19 | 658089.3.691_8.peg or 658089.3.692_8.peg | -
Histidinol-phosphate aminotransferase (EC 2.6.1.9) | 2-Oxoglutarate + L-Histidinol phosphate <-> L-glutamate + 3-(Imidazol-4-yl)-2-oxopropyl phosphate | cytoplasm | 2.6.1.9 | 658089.3.2119_9.peg | -
histidinol-phosphatase | H2O + L-Histidinol phosphate -> L-Histidinol + phosphate | cytoplasm | 3.1.3.15 | 658089.3.1782_11.peg or 658089.3.2584_11.peg | -
histidinol dehydrogenase | H2O + L-Histidinol + 2 NAD+ -> 3 H+ + L-histidine + 2 NADH | cytoplasm | 1.1.1.23 | 658089.3.693_15.peg | -
L-histidinol:NAD+ oxidoreductase | L-Histidinol + NAD+ <-> H+ + L-Histidinal + NADH | cytoplasm | - | 658089.3.peg.693 | -
L-histidinal:NAD+ oxidoreductase | H2O + L-Histidinal + NAD+ -> 2 H+ + L-histidine + NADH | cytoplasm | - | 658089.3.peg.693 | -
Imidazole Acetaldeyde Dehydrogenase | H2O + imidazole-4-acetaldehyde + NAD+ -> 2 H+ + imidazol-4-ylacetate + NADH | cytoplasm | 1.2.1.3 | 658089.3.peg.1133 or 658089.3.peg.1460 | -

Genes: 658089.3.694_1.peg, 658089.3.695_2.peg, 658089.3.693_15.peg, 658089.3.peg.693, 658089.3.1782_11.peg, 658089.3.2584_11.peg, 658089.3.2119_9.peg, 658089.3.1862_7.peg, 658089.3.691_8.peg, 658089.3.692_8.peg, 658089.3.peg.1133, 658089.3.peg.1460, 658089.3.690_5_4.peg, 658089.3.2518_6.peg

Subsystem: Histidine metabolism